Cardiolipin Biosynthesis CL(14:0/a-15:0/a-15:0/i-21:0) (SMP0221700)

Organism: Homo sapiens
Category: Metabolite Pathway / Metabolic

Summary
Cardiolipin (CL) is an important component of the inner mitochondrial membrane where it constitutes about 20% of the total lipid composition. It is essential for the optimal function of numerous enzymes that are involved in mitochondrial energy metabolism (Wikipedia). Cardiolipin biosynthesis occurs mainly in the mitochondria, but there also exists an alternative synthesis route for CDP-diacylglycerol that takes place in the endoplasmic reticulum. This second route may supplement this pathway. All membrane-localized enzymes are coloured dark green in the image. First, dihydroxyacetone phosphate (or glycerone phosphate) from glycolysis is used by the cytosolic enzyme glycerol-3-phosphate dehydrogenase [NAD(+)] to synthesize sn-glycerol 3-phosphate. Second, the mitochondrial outer membrane enzyme glycerol-3-phosphate acyltransferase esterifies an acyl-group to the sn-1 position of sn-glycerol 3-phosphate to form 1-acyl-sn-glycerol 3-phosphate (lysophosphatidic acid or LPA). Third, the enzyme 1-acyl-sn-glycerol-3-phosphate acyltransferase converts LPA into phosphatidic acid (PA or 1,2-diacyl-sn-glycerol 3-phosphate) by esterifying an acyl-group to the sn-2 position of the glycerol backbone. PA is then transferred to the inner mitochondrial membrane to continue cardiolipin synthesis. Fourth, magnesium-dependent phosphatidate cytidylyltransferase catalyzes the conversion of PA into CDP-diacylglycerol. Fifth, CDP-diacylglycerol--glycerol-3-phosphate 3-phosphatidyltransferase synthesizes phosphatidylglycerophosphate (PGP). Sixth, phosphatidylglycerophosphatase and protein-tyrosine phosphatase dephosphorylates PGP to form phosphatidylglycerol (PG). Last, cardiolipin synthase catalyzes the synthesis of cardiolipin by transferring a phosphatidyl group from a second CDP-diacylglycerol to PG. It requires a divalent metal cation cofactor.

Proteins
Glycerol-3-phosphate dehydrogenase [NAD(+)], cytoplasmic (GPD1, P21695); 1-Acyl-sn-glycerol-3-phosphate acyltransferase epsilon (AGPAT5, Q9NUQ2); Phosphatidate cytidylyltransferase 2 (CDS2, O95674); CDP-diacylglycerol--glycerol-3-phosphate 3-phosphatidyltransferase, mitochondrial (PGS1, Q32NB8); Phosphatidylglycerophosphatase and protein-tyrosine phosphatase 1 (PTPMT1, Q8WUK0); Cardiolipin synthase (CRLS1, Q9UJA2); Glycerol-3-phosphate acyltransferase

Genes in the diagram
GPAM

Metabolites
CDP-DG(14:0/18:1(9Z)); Coenzyme A; Cytidine monophosphate; Cytidine triphosphate; Dihydroxyacetone phosphate; Glycerol 3-phosphate; Hydrogen Ion; LysoPA(14:0/0:0); NAD; NADH; Oleoyl-CoA; PA(14:0/18:1(9Z)); PG(16:0/16:0); PGP(14:0/18:1(9Z)); Phosphate; Pyrophosphate; Tetradecanoyl-CoA ; Water

Reactions among these elements
1. Dihydroxyacetone phosphate + NADH => Glycerol 3-phosphate + NAD; catalysed by Glycerol-3-phosphate dehydrogenase [NAD(+)], cytoplasmic (GPD1)
2. CDP-DG(14:0/18:1(9Z)) + Glycerol 3-phosphate => PGP(14:0/18:1(9Z)) + Cytidine monophosphate; catalysed by CDP-diacylglycerol--glycerol-3-phosphate 3-phosphatidyltransferase, mitochondrial
3. Tetradecanoyl-CoA  + Glycerol 3-phosphate => Coenzyme A + LysoPA(14:0/0:0); catalysed by Glycerol-3-phosphate acyltransferase (GPAM), glycerol-3-phosphate acyltransferase
4. LysoPA(14:0/0:0) + Oleoyl-CoA => Coenzyme A + PA(14:0/18:1(9Z)); catalysed by 1-Acyl-sn-glycerol-3-phosphate acyltransferase epsilon

References
PMID 16678169, PMID 21173190, PMID 22409430, PMID 18238778, PMID 24549054, PMID 7772607, PMID 14702039, PMID 17974005